KBase model GCF_000013665.1: Fructose and mannose metabolism
Organism: Saccharophagus degradans 2-40
5 reactions and 6 genes.
The model file names no subsystems; reactions are grouped by the subsystem or pathway that their identifiers have in BiGG, VMH, KEGG or MetaCyc, so a group may be only a fragment of its pathway.

- D-fructose-1-phosphate ⇌ Glycerone-phosphate + D-Glyceraldehyde in the cytosol. D-Fructose 1-phosphate D-glyceraldehyde-3-phosphate-lyase (EC 4.1.2.13), encoded by fbaA [SDE_RS17165] and fbaA [SDE_RS06695].
- NADP + GDP-L-fucose ⇌ NADPH + H+ + GDP-4-dehydro-D-rhamnose in the cytosol. GDP-L-fucose:NADP+ 4-oxidoreductase (3,5-epimerizing) (EC 1.1.1.271), encoded by fcl [SDE_RS11100].
- D-mannose-6-phosphate ⇌ D-Mannose1-phosphate in the cytosol. D-Mannose 6-phosphate 1,6-phosphomutase (EC 5.4.2.8), encoded by SDE_RS05270 and SDE_RS19205.
- GDP + D-Mannose1-phosphate ⇌ Phosphate + GDP-mannose in the cytosol. GDP:D-mannose-1-phosphate guanylyltransferase (EC 2.7.7.22), encoded by SDE_RS11190.
- GDP-mannose → H2O + GDP-4-dehydro-D-rhamnose in the cytosol. GDP-mannose 4,6-hydro-lyase (GDP-4-dehydro-6-deoxy-D-mannose-forming) (EC 4.2.1.47), encoded by gmd [SDE_RS11105].